Cardiolipin Biosynthesis CL(20:5(5Z,8Z,11Z,14Z,17Z)/20:4(5Z,8Z,11Z,14Z)/16:0/18:0) (SMP0336449)

Organism: Mus musculus
Category: Metabolite Pathway / Metabolic

Description
Cardiolipin (CL) is an important component of the inner mitochondrial membrane where it constitutes about 20% of the total lipid composition. It is essential for the optimal function of numerous enzymes that are involved in mitochondrial energy metabolism (Wikipedia). Cardiolipin biosynthesis occurs mainly in the mitochondria, but there also exists an alternative synthesis route for CDP-diacylglycerol that takes place in the endoplasmic reticulum. This second route may supplement this pathway. All membrane-localized enzymes are coloured dark green in the image. First, dihydroxyacetone phosphate (or glycerone phosphate) from glycolysis is used by the cytosolic enzyme glycerol-3-phosphate dehydrogenase [NAD(+)] to synthesize sn-glycerol 3-phosphate. Second, the mitochondrial outer membrane enzyme glycerol-3-phosphate acyltransferase esterifies an acyl-group to the sn-1 position of sn-glycerol 3-phosphate to form 1-acyl-sn-glycerol 3-phosphate (lysophosphatidic acid or LPA). Third, the enzyme 1-acyl-sn-glycerol-3-phosphate acyltransferase converts LPA into phosphatidic acid (PA or 1,2-diacyl-sn-glycerol 3-phosphate) by esterifying an acyl-group to the sn-2 position of the glycerol backbone. PA is then transferred to the inner mitochondrial membrane to continue cardiolipin synthesis. Fourth, magnesium-dependent phosphatidate cytidylyltransferase catalyzes the conversion of PA into CDP-diacylglycerol. Fifth, CDP-diacylglycerol--glycerol-3-phosphate 3-phosphatidyltransferase synthesizes phosphatidylglycerophosphate (PGP). Sixth, phosphatidylglycerophosphatase and protein-tyrosine phosphatase dephosphorylates PGP to form phosphatidylglycerol (PG). Last, cardiolipin synthase catalyzes the synthesis of cardiolipin by transferring a phosphatidyl group from a second CDP-diacylglycerol to PG. It requires a divalent metal cation cofactor.

References
PMID 3027100, PMID 3755721, PMID 3015943, PMID 1721057, PMID 16682971, PMID 16141072